One subsystem of SRR9205537.asm1 (Gibbons-Lab/2021_microbiome_course_data), a genome-scale metabolic model of an organism or community that the file does not name: 20 reactions and 15 genes.
The model file names no subsystems; reactions are grouped by the subsystem or pathway that their identifiers have in BiGG, VMH, KEGG or MetaCyc, so a group may be only a fragment of its pathway.

reaction | equation | compartment | EC | gene rule | PMID
N-Formyl-L-glutamate amidohydrolase | N-Formyl-L-glutamate + H2O -> Formate + L-Glutamate + H+ | cytosol | 3.5.1.68 | - | -
Histidinol-phosphate transaminase | L-Glutamate + 3-(Imidazol-4-yl)-2-oxopropyl phosphate -> 2-Oxoglutarate + L-Histidinol phosphate | cytosol | 2.6.1.9 | k141_49_30 | -
Histidinol-phosphatase | H2O + L-Histidinol phosphate -> L-Histidinol + Phosphate | cytosol | 3.1.3.15 | k141_32_19 or k141_49_31 | -
Histidinol dehydrogenase, cytosol | H2O + L-Histidinol + 2 NAD+ -> 3 H+ + L-Histidine + 2 NADH | cytosol | 1.1.1.23 | k141_49_29 | -
Histidase r | L-Histidine -> Ammonium + Urocanate | cytosol | 4.3.1.3 | k141_50_15 | -
Urocanase | H2O + Urocanate -> 4-Imidazolone-5-propanoate | cytosol | 4.2.1.49 | k141_50_14 | -
4 Imidazolone 5 propanoate propionase | 4-Imidazolone-5-propanoate + H2O -> N-Formimino-L-glutamate | cytosol | - | k141_50_16 | -
N Formimino L glutamate formiminohydrolase | H2O + N-Formimino-L-glutamate -> Formamide + L-Glutamate | cytosol | - | - | -
Imidazolonepropionase | 4-Imidazolone-5-propanoate + H2O -> N-Formimidoyl-L-glutamate | cytosol | 3.5.2.7 | k141_50_16 | -
Formimidoyltransferase cyclodeaminase | N-Formimidoyl-L-glutamate + 5,6,7,8-Tetrahydrofolate -> 5-Formiminotetrahydrofolate + L-Glutamate | cytosol | 2.1.2.5, 4.3.1.4 | k141_50_13 | -
Histidinol dehydrogenase | H2O + L-Histidinol + 2 NAD+ -> 3 H+ + L-Histidine + 2 NADH | cytosol | 1.1.1.23 | k141_49_29 | -
Histidinol dehydrogenase step (Histidinal forming) | L-Histidinol + NAD+ <-> H+ + L-histidinal + NADH | cytosol | - | k141_49_29 | -
Histidinol dehydrogenase (histidine forming) | H2O + L-histidinal + NAD+ -> 2 H+ + L-Histidine + NADH | cytosol | - | k141_49_29 | -
Phosphoribosylpyrophosphate synthetase | ATP + Alpha-D-Ribose 5-phosphate <-> AMP + H+ + 5-Phospho-alpha-D-ribose 1-diphosphate | cytosol | 2.7.6.1 | k141_49_235 | -
ATP phosphoribosyltransferase | ATP + 5-Phospho-alpha-D-ribose 1-diphosphate -> Diphosphate + 1-(5-Phosphoribosyl)-ATP | cytosol | 2.4.2.17 | k141_49_28 | -
Phosphoribosyl-ATP pyrophosphatase | H2O + 1-(5-Phosphoribosyl)-ATP -> H+ + Diphosphate + 1-(5-Phosphoribosyl)-AMP | cytosol | 3.6.1.31 | k141_32_63 or k141_49_29 or k141_49_35 | -
Phosphoribosyl-AMP cyclohydrolase | H2O + 1-(5-Phosphoribosyl)-AMP -> 1-(5-Phosphoribosyl)-5-[(5-phosphoribosylamino)methylideneamino]imidazole-4-carboxamide | cytosol | 3.5.4.19 | k141_49_29 or k141_49_35 | -
1-(5-phosphoribosyl)-5-[(5-phosphoribosylamino)methylideneamino)imidazole-4-carboxamide isomerase | 1-(5-Phosphoribosyl)-5-[(5-phosphoribosylamino)methylideneamino]imidazole-4-carboxamide <-> 5-[(5-phospho-1-deoxyribulos-1-ylamino)methylideneamino]-1-(5-phosphoribosyl)imidazole-4-carboxamide | cytosol | 5.3.1.16 | k141_49_33 or k141_49_34 | -
Imidazole-glycerol-3-phosphate synthase | L-Glutamine + 5-[(5-phospho-1-deoxyribulos-1-ylamino)methylideneamino]-1-(5-phosphoribosyl)imidazole-4-carboxamide -> 5-Amino-1-(5-Phospho-D-ribosyl)imidazole-4-carboxamide + D-erythro-1-(Imidazol-4-yl)glycerol 3-phosphate + L-Glutamate + H+ | cytosol | 2.4.2.-, 4.1.3.- | k141_49_32 or k141_49_34 or (k141_49_32 and k141_49_34) | -
Imidazoleglycerol-phosphate dehydratase | D-erythro-1-(Imidazol-4-yl)glycerol 3-phosphate -> H2O + 3-(Imidazol-4-yl)-2-oxopropyl phosphate | cytosol | 4.2.1.19 | k141_49_31 | -

Subsystem: Histidine metabolism